# De Novo Triacylglycerol Biosynthesis TG(14:1(9Z)/18:3(9Z,12Z,15Z)/20:2(11Z,14Z)) (SMP0032543, PW033443)

Organism: Homo sapiens
Category: Metabolic

## Description
A triglyceride (TG, triacylglycerol, TAG, or triacylglyceride) is an ester derived from glycerol and three fatty acids. Triglycerides are the main constituents of body fat in humans and other animals, as well as vegetable fat. They are also present in the blood to enable the bidirectional transference of adipose fat and blood glucose from the liver, and are a major component of human skin oils. (Wikipedia) De novo biosynthesis of triglycerides is also known as the phosphatidic acid pathway, and it is mainly associated with the liver and adipose tissue. All membrane-localized enzymes are coloured dark green in the image. First, dihydroxyacetone phosphate (or glycerone phosphate) from glycolysis is used by the cytosolic enzyme glycerol-3-phosphate dehydrogenase [NAD(+)] to synthesize sn-glycerol 3-phosphate. Second, the mitochondrial outer membrane enzyme glycerol-3-phosphate acyltransferase esterifies an acyl-group to the sn-1 position of sn-glycerol 3-phosphate to form 1-acyl-sn-glycerol 3-phosphate (lysophosphatidic acid or LPA). The next three steps are localized to the endoplasmic reticulum membrane. The enzyme 1-acyl-sn-glycerol-3-phosphate acyltransferase converts LPA into phosphatidic acid (1,2-diacyl-sn-glycerol 3-phosphate) by esterifying an acyl-group to the sn-2 position of the glycerol backbone. Next, magnesium-dependent phosphatidate phosphatase catalyzes the conversion of phosphatidic acid into diacylglycerol. Last, the enzyme diacylglycerol O-acyltransferase synthesizes triacylglycerol from diacylglycerol and a fatty acyl-CoA.

## Reactions and transport
1. NADH + Dihydroxyacetone phosphate + Hydrogen Ion => NAD + Glycerol 3-phosphate; catalysed by Glycerol-3-phosphate dehydrogenase [NAD(+)], cytoplasmic (GPD1)
2. Myristoleoyl-CoA + Glycerol 3-phosphate => Coenzyme A + LPA(14:1(9Z)/0:0); catalysed by Glycerol-3-phosphate acyltransferase 1, mitochondrial (GPAM)
3. alpha-Linolenoyl-CoA + LPA(14:1(9Z)/0:0) => Coenzyme A + PA(14:1(9Z)/18:3(9Z,12Z,15Z)); catalysed by 1-acyl-sn-glycerol-3-phosphate acyltransferase alpha (AGPAT1)
4. Water + PA(14:1(9Z)/18:3(9Z,12Z,15Z)) => DG(14:1(9Z)/18:3(9Z,12Z,15Z)/0:0) + Phosphate; catalysed by Phosphatidate phosphatase LPIN1 (LPIN1)
5. DG(14:1(9Z)/18:3(9Z,12Z,15Z)/0:0) + Eicosadienoyl-CoA => Coenzyme A + TG(14:1(9Z)/18:3(9Z,12Z,15Z)/20:2(11Z,14Z)); catalysed by Diacylglycerol O-acyltransferase 1 (DGAT1)

## Linked pathways
Glycolysis via Dihydroxyacetone phosphate

## Proteins
Glycerol-3-phosphate acyltransferase 1, mitochondrial (GPAM, Q9HCL2); Glycerol-3-phosphate dehydrogenase [NAD(+)], cytoplasmic (GPD1, P21695); 1-acyl-sn-glycerol-3-phosphate acyltransferase alpha (AGPAT1, Q99943); Diacylglycerol O-acyltransferase 1 (DGAT1, O75907); Phosphatidate phosphatase LPIN1 (LPIN1, Q14693)

## Metabolites
Coenzyme A; DG(14:1(9Z)/18:3(9Z,12Z,15Z)/0:0); Dihydroxyacetone phosphate; Eicosadienoyl-CoA; Glycerol 3-phosphate; Hydrogen Ion; LPA(14:1(9Z)/0:0); Myristoleoyl-CoA; NAD; NADH; PA(14:1(9Z)/18:3(9Z,12Z,15Z)); Phosphate; TG(14:1(9Z)/18:3(9Z,12Z,15Z)/20:2(11Z,14Z)); Water; alpha-Linolenoyl-CoA

## References
PMID 18238778, PMID 21873652, PMID 16214399, PMID 8944226, PMID 24549054, PMID 7772607, PMID 14702039, PMID 17974005